One subsystem of 2702.153 (emmamglass/bacterialvaginosis_interactions), a genome-scale metabolic model of Gardnerella vaginalis: 11 reactions and 11 genes.
The model file names no subsystems; reactions are grouped by the subsystem or pathway that their identifiers have in BiGG, VMH, KEGG or MetaCyc, so a group may be only a fragment of its pathway.
The model names genes by KEGG entries, such as gvg:HMPREF0421_20042. These are probably homologs, not this organism's own genes.

1. Aspartate Kinase, EC 2.7.2.4
   ATP + L-Aspartate <-> ADP + 4-Phospho-L-aspartate  (cytosol)
   Genes: gvg:HMPREF0421_20042 or blo:BL0493

2. Aspartate-Semialdehyde Dehydrogenase, EC 1.2.1.11
   4-Phospho-L-aspartate + NADPH + H+ <-> L-Aspartate4-semialdehyde + NADP + Phosphate  (cytosol)
   Genes: kci:CKCE_0405 or gva:HMPREF0424_0130

3. Homoserine Dehydrogenase, EC 1.1.1.3
   NAD + L-Homoserine <-> NADH + H+ + L-Aspartate4-semialdehyde  (cytosol)
   Genes: gva:HMPREF0424_1231

4. Homoserine Dehydrogenase, EC 1.1.1.3
   NADP + L-Homoserine <-> NADPH + H+ + L-Aspartate4-semialdehyde  (cytosol)
   Genes: gva:HMPREF0424_1231

5. L-O-Phosphoserine phosphohydrolase, EC 3.1.3.3
   phosphoserine + H2O -> Phosphate + L-Serine  (cytosol)
   Genes: gvh:HMPREF9231_0776

6. 5,10-Methylenetetrahydrofolate:glycine hydroxymethyltransferase, EC 2.1.2.1
   L-Serine + Tetrahydrofolate <-> Glycine + 5-10-Methylenetetrahydrofolate + H2O  (cytosol)
   Genes: emt:CPZ25_004365

7. L-Serine Ammonia-Lyase, EC 4.2.1.13, 4.3.1.17, 4.3.1.19
   L-Serine -> NH3 + Pyruvate  (cytosol)
   Genes: gva:HMPREF0424_0569

8. L-Serine Hydro-Lyase [Adding 1-C-(Indol-3-Yl)Glycerol 3-Phosphate; L-Tryptophan And Glyceraldehyde-3-Phosphate-Forming], EC 4.2.1.20
   Indoleglycerol phosphate + L-Serine <-> L-Tryptophan + H2O + Glyceraldehyde3-phosphate  (cytosol)

9. ATP:L-homoserine O-phosphotransferase, EC 2.7.1.39
   ATP + L-Homoserine -> ADP + H+ + O-Phospho-L-homoserine  (cytosol)
   Genes: gva:HMPREF0424_1230

10. O-Phospho-L-homoserine phospho-lyase (adding water), EC 4.2.3.1, 4.2.99.2
   O-Phospho-L-homoserine + H2O -> L-Threonine + Phosphate  (cytosol)
   Genes: gva:HMPREF0424_1019

11. Creatine amidinohydrolase, EC 3.5.3.3
   Creatine + H2O -> Urea + Sarcosine  (cytosol)
   Genes: bph:Bphy_6284

Subsystem: Glycine, serine and threonine metabolism